Glyoxylate and dicarboxylate metabolism - Enterobacter ludwigii EN-119
KEGG pathway elg00630
Organism: Enterobacter ludwigii EN-119 (Prokaryotes > Bacteria > Enterobacteria > Enterobacter)
The steps and any description are KEGG's general ones. This genome's genes are matched to them by orthology.
Class: Metabolism > Carbohydrate metabolism

[Glyoxylate cycle (module M00012, complete in this genome)]
Step 1: Acetyl-CoA + Oxaloacetate <=> Citrate. Citrate + CoA <=> Acetyl-CoA + H2O + Oxaloacetate (R00351, EC 2.3.3.1). Catalysed by citrate synthase: BH714_02465.
Step 2: Citrate <=> cis-Aconitate. Citrate <=> cis-Aconitate + H2O (R01325, EC 4.2.1.3). Catalysed by aconitate hydratase 2 / 2-methylisocitrate dehydratase: BH714_18520; aconitate hydratase A / 2-methylisocitrate dehydratase: BH714_08350.
Step 3: cis-Aconitate <=> Isocitrate. Isocitrate <=> cis-Aconitate + H2O (R01900, EC 4.2.1.3). Catalysed by aconitate hydratase 2 / 2-methylisocitrate dehydratase: BH714_18520; aconitate hydratase A / 2-methylisocitrate dehydratase: BH714_08350.
Step 4: Isocitrate => Glyoxylate. Isocitrate <=> Succinate + Glyoxylate (R00479, EC 4.1.3.1). Catalysed by isocitrate/methylisocitrate lyase: BH714_18920.
Step 5: Acetyl-CoA + Glyoxylate <=> (S)-Malate. (S)-Malate + CoA <=> Acetyl-CoA + H2O + Glyoxylate (R00472, EC 2.3.3.9). Catalysed by malate synthase: BH714_18915.
Step 6: (S)-Malate <=> Oxaloacetate. (S)-Malate + NAD+ <=> Oxaloacetate + NADH + H+ (R00342, EC 1.1.1.37). Catalysed by malate dehydrogenase: BH714_19615.

[Further reactions]
* Acetyl-CoA => Acetoacetyl-CoA. 2 Acetyl-CoA <=> CoA + Acetoacetyl-CoA (R00238, EC 2.3.1.9). Catalysed by acetyl-CoA C-acetyltransferase: BH714_05455, BH714_21480.
* 2-Phosphoglycolate => Glycolate. 2-Phosphoglycolate + H2O <=> Glycolate + Orthophosphate (R01334, EC 3.1.3.18). Catalysed by phosphoglycolate phosphatase: BH714_13665.
* Hydrogen peroxide => Oxygen. 2 Hydrogen peroxide <=> Oxygen + 2 H2O (R00009, EC 1.11.1.6). Catalysed by catalase: BH714_01775, BH714_05320.
* Glyoxylate + L-Glutamate => 2-Oxoglutarate + Glycine. Glycine + 2-Oxoglutarate <=> Glyoxylate + L-Glutamate (R00372, EC 2.6.1.-). Catalysed by 2-aminoadipate transaminase: BH714_22430.
* Glyoxylate => Glycine. L-Alanine + Glyoxylate <=> Pyruvate + Glycine (R00369, EC 2.6.1.-). Catalysed by 2-aminoadipate transaminase: BH714_22430.
* Glycine => L-Serine. 5,10-Methylenetetrahydrofolate + Glycine + H2O <=> Tetrahydrofolate + L-Serine (R00945, EC 2.1.2.1). Catalysed by glycine hydroxymethyltransferase: BH714_13015.
* Hydroxypyruvate => D-Glycerate. D-Glycerate + NAD+ <=> Hydroxypyruvate + NADH + H+ (R01388, EC 1.1.1.81). Catalysed by glyoxylate/hydroxypyruvate/2-ketogluconate reductase: BH714_16070; glyoxylate/hydroxypyruvate reductase: BH714_04235.
* Hydroxypyruvate => D-Glycerate. D-Glycerate + NADP+ <=> Hydroxypyruvate + NADPH + H+ (R01392, EC 1.1.1.79, 1.1.1.81). Catalysed by glyoxylate/hydroxypyruvate/2-ketogluconate reductase: BH714_16070; glyoxylate/hydroxypyruvate reductase: BH714_04235.
* Glycine => Ammonia. Glycine + Tetrahydrofolate + NAD+ <=> 5,10-Methylenetetrahydrofolate + Ammonia + CO2 + NADH + H+ (R01221, EC 1.4.1.27). Catalysed by glycine cleavage system P protein (glycine dehydrogenase): BH714_21260; dihydrolipoyl dehydrogenase: BH714_18505; glycine cleavage system T protein (aminomethyltransferase): gcvT (BH714_21250); glycine cleavage system H protein: BH714_21255.
* Formate <=> CO2. Formate + NAD+ <=> H+ + CO2 + NADH (R00519, EC 1.17.1.9). Catalysed by formate dehydrogenase major subunit: BH714_14800, BH714_14805; formate dehydrogenase iron-sulfur subunit: BH714_14810; formate dehydrogenase subunit gamma: BH714_14815.
* Glycolate <=> Glyoxylate. Glycolate + NADP+ <=> Glyoxylate + NADPH + H+ (R00465, EC 1.1.1.79). Catalysed by glyoxylate/hydroxypyruvate/2-ketogluconate reductase: BH714_16070; glyoxylate/hydroxypyruvate reductase: BH714_04235.
* L-Glutamate => L-Glutamine. ATP + L-Glutamate + Ammonia <=> ADP + Orthophosphate + L-Glutamine (R00253, EC 6.3.1.2). Catalysed by glutamine synthetase: BH714_14900.
* D-Glycerate <=> 2-Hydroxy-3-oxopropanoate. D-Glycerate + NAD+ <=> 2-Hydroxy-3-oxopropanoate + NADH + H+ (R01745, EC 1.1.1.60). Catalysed by 2-hydroxy-3-oxopropionate reductase: BH714_20135.
* D-Glycerate <=> 2-Hydroxy-3-oxopropanoate. D-Glycerate + NADP+ <=> 2-Hydroxy-3-oxopropanoate + NADPH + H+ (R01747, EC 1.1.1.60). Catalysed by 2-hydroxy-3-oxopropionate reductase: BH714_20135.
* D-Glycerate => 2-Phospho-D-glycerate. D-Glycerate + ATP <=> 2-Phospho-D-glycerate + ADP (R08572, EC 2.7.1.165). Catalysed by glycerate 2-kinase: BH714_20140, BH714_21805.
* Acetate => Acetyl-CoA. ATP + Acetate + CoA <=> AMP + Diphosphate + Acetyl-CoA (R00235, EC 6.2.1.1). Catalysed by acetyl-CoA synthetase: BH714_19215.
* 4-Hydroxy-2-oxoglutarate <=> Pyruvate + Glyoxylate (R00470, EC 4.1.3.42). Catalysed by 2-dehydro-3-deoxyphosphogluconate aldolase / (4S)-4-hydroxy-2-oxoglutarate aldolase: BH714_09630.
* N-Formylderivatives => Formate. 10-Formyltetrahydrofolate + H2O <=> Formate + Tetrahydrofolate (R00944, EC 3.5.1.10). Catalysed by formyltetrahydrofolate deformylase: BH714_08815.
* Ethylene glycol <=> Glycolaldehyde. Ethylene glycol + NAD+ <=> Glycolaldehyde + NADH + H+ (R01781, EC 1.1.1.77). Catalysed by lactaldehyde reductase: BH714_10025.

[Modules complete in this genome]
* Glyoxylate cycle (M00012)
* Glycine cleavage system (M00621)
